# Cardiolipin Biosynthesis CL(18:2(9Z,12Z)/16:1(9Z)/18:2(9Z,12Z)/14:0) (SMP0656995)

Organism: Rattus norvegicus
Category: Metabolite Pathway / Metabolic
Propagated by homology from SMP0217094

## Description
Cardiolipin (CL) is an important component of the inner mitochondrial membrane where it constitutes about 20% of the total lipid composition. It is essential for the optimal function of numerous enzymes that are involved in mitochondrial energy metabolism (Wikipedia). Cardiolipin biosynthesis occurs mainly in the mitochondria, but there also exists an alternative synthesis route for CDP-diacylglycerol that takes place in the endoplasmic reticulum. This second route may supplement this pathway. All membrane-localized enzymes are coloured dark green in the image. First, dihydroxyacetone phosphate (or glycerone phosphate) from glycolysis is used by the cytosolic enzyme glycerol-3-phosphate dehydrogenase [NAD(+)] to synthesize sn-glycerol 3-phosphate. Second, the mitochondrial outer membrane enzyme glycerol-3-phosphate acyltransferase esterifies an acyl-group to the sn-1 position of sn-glycerol 3-phosphate to form 1-acyl-sn-glycerol 3-phosphate (lysophosphatidic acid or LPA). Third, the enzyme 1-acyl-sn-glycerol-3-phosphate acyltransferase converts LPA into phosphatidic acid (PA or 1,2-diacyl-sn-glycerol 3-phosphate) by esterifying an acyl-group to the sn-2 position of the glycerol backbone. PA is then transferred to the inner mitochondrial membrane to continue cardiolipin synthesis. Fourth, magnesium-dependent phosphatidate cytidylyltransferase catalyzes the conversion of PA into CDP-diacylglycerol. Fifth, CDP-diacylglycerol--glycerol-3-phosphate 3-phosphatidyltransferase synthesizes phosphatidylglycerophosphate (PGP). Sixth, phosphatidylglycerophosphatase and protein-tyrosine phosphatase dephosphorylates PGP to form phosphatidylglycerol (PG). Last, cardiolipin synthase catalyzes the synthesis of cardiolipin by transferring a phosphatidyl group from a second CDP-diacylglycerol to PG. It requires a divalent metal cation cofactor.

## References
PMID 15057822, PMID 22673903, PMID 15489334, PMID 15632090